One subsystem of AGORA 1.03 Enterococcus faecalis TX0104, a genome-scale metabolic model of Enterococcus faecalis TX0104: 3 reactions and 4 genes.

- 2 proton + 2 superoxide -> Hydrogen peroxide + O2 in the cytosol. Superoxide Dismutase (EC 1.15.1.1), encoded by 491074.3.peg.2473.
- Hydrogen peroxide + Reduced thioredoxin -> 2 Water + Oxidized thioredoxin in the cytosol. hydrogen peroxide reductase (thioredoxin) (EC 1.11.1.15, 1.11.1.16), encoded by 491074.3.peg.101 or 491074.3.peg.1253.
- 2 Hydrogen peroxide -> 2 Water + O2 in the cytosol. Hydrogen-Peroxide:Hydrogen-Peroxide Oxidoreductase Ec:1.11.1.6, encoded by 491074.3.peg.216.

Subsystem: ROS detoxification